One subsystem of 1681.0 (lanl/friendlyNets), a genome-scale metabolic model of Bifidobacterium bifidum: 12 reactions and 21 genes.
The model file names no subsystems; reactions are grouped by the subsystem or pathway that their identifiers have in BiGG, VMH, KEGG or MetaCyc, so a group may be only a fragment of its pathway.

1. L-Aspartic acid:oxygen oxidoreductase (deaminating), EC 1.4.3.16, 1.4.3.2
   O2 + H2O + L-Aspartate → NH3 + H2O2 + Oxaloacetate  (cytosol)
   Genes: WP_053824937.1

2. L-Aspartate:2-oxoglutarate aminotransferase, EC 2.6.1.1
   2-Oxoglutarate + L-Aspartate ⇌ L-Glutamate + Oxaloacetate  (cytosol)
   Genes: WP_003819738.1 or WP_053825086.1 or WP_053824844.1 or WP_014760684.1 or WP_053824821.1 or WP_003819738.1

3. L-Alanine:2-oxoglutarate aminotransferase, EC 2.6.1.2
   2-Oxoglutarate + L-Alanine ⇌ Pyruvate + L-Glutamate  (cytosol)
   Genes: WP_172673007.1 or WP_053824947.1

4. L-Glutamate:ammonia ligase (ADP-forming), EC 6.3.1.2
   ATP + NH3 + L-Glutamate → ADP + Phosphate + L-Glutamine + H+  (cytosol)
   Genes: WP_003812280.1 or WP_029414618.1

5. L-Glutamine amidohydrolase, EC 3.5.1.2, 3.5.1.38, 6.3.5.4
   H2O + L-Glutamine → NH3 + L-Glutamate  (cytosol)
   Genes: WP_003813818.1 or WP_022173659.1 or WP_053825106.1

6. L-Glutamate:NADP+ oxidoreductase (deaminating), EC 1.4.1.3, 1.4.1.4
   H2O + NADP + L-Glutamate ⇌ NADPH + NH3 + 2-Oxoglutarate + H+  (cytosol)
   Genes: WP_003815054.1 or WP_003812939.1 or WP_053825282.1

7. L-Glutamate:NADP+ oxidoreductase (transaminating), EC 1.4.1.13
   NADP + 2 L-Glutamate ⇌ NADPH + 2-Oxoglutarate + L-Glutamine + H+  (cytosol)
   Genes: WP_003812939.1 and WP_053825282.1

8. aspartate racemase, EC 5.1.1.13
   L-Aspartate ⇌ D-Aspartate  (cytosol)
   Genes: WP_003812371.1

9. Carbon-dioxide:ammonia ligase (ADP-forming,carbamate-phosphorylating), EC 6.3.4.16, 6.3.4.16-
   H2O + 2 ATP + CO2 + NH3 → Carbamoylphosphate + 2 ADP + Phosphate + 3 H+  (cytosol)
   Genes: WP_003812880.1

10. L-Citrulline:L-aspartate ligase (AMP-forming), EC 6.3.4.5
   Citrulline + ATP + L-Aspartate → PPi + AMP + 2 H+ + L-Argininosuccinate  (cytosol)
   Genes: WP_003813515.1

11. 2-(Nomega-L-arginino)succinate arginine-lyase (fumarate-forming), EC 4.3.2.1
   L-Argininosuccinate ⇌ L-Arginine + Fumarate  (cytosol)
   Genes: WP_013363574.1

12. L-Aspartate ammonia-lyase, EC 3.5.1.38, 4.3.1.1
   L-Aspartate ⇌ NH3 + Fumarate  (cytosol)
   Genes: WP_047290538.1

Genes: WP_053824937.1, WP_172673007.1, WP_053824947.1, WP_013363574.1, WP_003812371.1, WP_003812280.1, WP_029414618.1, WP_003812880.1, WP_003813818.1, WP_022173659.1, WP_053825106.1, WP_003815054.1, WP_003812939.1, WP_053825282.1, WP_003819738.1, WP_053825086.1, WP_053824844.1, WP_014760684.1, WP_053824821.1, WP_003813515.1, WP_047290538.1

Subsystem: Alanine, aspartate and glutamate metabolism